One subsystem of Flavobacterium_sp_S21_bc17_testmultiplegenomes (TheMEMOLab/SalmonMicrobialGenomeAtlas_SMGA), a genome-scale metabolic model of an organism or community that the file does not name: 17 reactions and 15 genes.

- 5-hydroxy-L-tryptophan + H+ → CO2 + Serotonin in the cytosol. 5-Hydroxy-L-Tryptophan Decarboxy-Lyase (EC 4.1.1.28), encoded by Flavobacterium_sp._S21_bc17__testmultiplegenomes.RAST.CDS.282 or Flavobacterium_sp._S21_bc17__testmultiplegenomes.RAST.CDS.283.
- 5-hydroxykynurenine + H+ → 5-Hydroxykynurenamine + CO2 in the cytosol. 5-Hydroxykynurenamine Decarboxy-Lyase (EC 4.1.1.28), encoded by Flavobacterium_sp._S21_bc17__testmultiplegenomes.RAST.CDS.283 or Flavobacterium_sp._S21_bc17__testmultiplegenomes.RAST.CDS.282.
- 2 Acetyl-CoA ⇌ Acetoacetyl-CoA + CoA in the cytosol. Acetyl Coenzyme A C-Acetyltransferase (EC 2.3.1.9), encoded by Flavobacterium_sp._S21_bc17__testmultiplegenomes.RAST.CDS.1170 or Flavobacterium_sp._S21_bc17__testmultiplegenomes.RAST.CDS.1568.
- chorismate + L-glutamine → anthranilate + L-glutamate + H+ + Pyruvate in the cytosol. anthranilate synthase (EC 4.1.3.27), encoded by Flavobacterium_sp._S21_bc17__testmultiplegenomes.RAST.CDS.2386 and Flavobacterium_sp._S21_bc17__testmultiplegenomes.RAST.CDS.2385.
- anthranilate + 5-Phospho-alpha-D-ribose 1-diphosphate → Diphosphate + N-(5-Phospho-D-ribosyl)anthranilate in the cytosol. anthranilate phosphoribosyltransferase (EC 2.4.2.18), encoded by Flavobacterium_sp._S21_bc17__testmultiplegenomes.RAST.CDS.2387.
- N-(5-Phospho-D-ribosyl)anthranilate ⇌ 1-(2-Carboxyphenylamino)-1-deoxy-D-ribulose 5-phosphate in the cytosol. phosphoribosylanthranilate isomerase (EC 5.3.1.24), encoded by Flavobacterium_sp._S21_bc17__testmultiplegenomes.RAST.CDS.2390.
- 1-(2-Carboxyphenylamino)-1-deoxy-D-ribulose 5-phosphate + H+ → C-(3-Indolyl)-glycerol 3-phosphate + CO2 + H2O in the cytosol. indole-3-glycerol-phosphate synthase (EC 4.1.1.48), encoded by Flavobacterium_sp._S21_bc17__testmultiplegenomes.RAST.CDS.2389.
- C-(3-Indolyl)-glycerol 3-phosphate + L-serine → Glyceraldehyde 3-phosphate + H2O + L-tryptophan in the cytosol. tryptophan synthase (indoleglycerol phosphate) (EC 4.2.1.20), encoded by Flavobacterium_sp._S21_bc17__testmultiplegenomes.RAST.CDS.2391 and Flavobacterium_sp._S21_bc17__testmultiplegenomes.RAST.CDS.2393.
- C-(3-Indolyl)-glycerol 3-phosphate ⇌ Glyceraldehyde 3-phosphate + Indole in the cytosol. (1S,2R)-1-C-(indol-3-yl)glycerol 3-phosphate, encoded by Flavobacterium_sp._S21_bc17__testmultiplegenomes.RAST.CDS.2391 and Flavobacterium_sp._S21_bc17__testmultiplegenomes.RAST.CDS.2393.
- Indole + L-serine → H2O + L-tryptophan in the cytosol. tryptophan synthase (indole) (EC 4.2.1.122, 4.2.1.20), encoded by Flavobacterium_sp._S21_bc17__testmultiplegenomes.RAST.CDS.2393 and Flavobacterium_sp._S21_bc17__testmultiplegenomes.RAST.CDS.2391.
- H+ + L-tryptophan → CO2 + Tryptamine in the cytosol. L-Tryptophan Decarboxy-Lyase (EC 4.1.1.28), encoded by Flavobacterium_sp._S21_bc17__testmultiplegenomes.RAST.CDS.283 or Flavobacterium_sp._S21_bc17__testmultiplegenomes.RAST.CDS.282.
- O2 + L-tryptophan → N-formyl-L-kynurenine in the cytosol. L-Tryptophan:Oxygen 2, 3-Oxidoreductase (Decyclizing) (EC 1.13.11.11, 1.13.11.52), encoded by Flavobacterium_sp._S21_bc17__testmultiplegenomes.RAST.CDS.3542.
- chorismate + Ammonium → anthranilate + H2O + H+ + Pyruvate in the cytosol. anthranilate synthase 2 (EC 4.1.3.27), encoded by Flavobacterium_sp._S21_bc17__testmultiplegenomes.RAST.CDS.2386 and Flavobacterium_sp._S21_bc17__testmultiplegenomes.RAST.CDS.2385.
- L-kynurenine + H2O → L-alanine + anthranilate + H+ in the cytosol. Kynureninase (EC 3.7.1.3), encoded by Flavobacterium_sp._S21_bc17__testmultiplegenomes.RAST.CDS.296.
- L-kynurenine + H+ + NADPH + O2 → H2O + 3-hydroxy-L-kynurenine + NADP+ in the cytosol. Kynurenine 3-Monooxygenase (EC 1.14.13.9), encoded by Flavobacterium_sp._S21_bc17__testmultiplegenomes.RAST.CDS.302.
- H2O + 3-hydroxy-L-kynurenine → 3-hydroxyanthranilate + L-alanine in the cytosol. 3-Hydroxy-L-Kynurenine Hydrolase (EC 3.7.1.3), encoded by Flavobacterium_sp._S21_bc17__testmultiplegenomes.RAST.CDS.296.
- 3-hydroxyanthranilate + O2 → cis,cis-2-amino-3-(3-oxoprop-1-enyl)but-2-enedioate + H+ in the cytosol. 3-Hydroxyanthranilate 3, 4-Dioxygenase (EC 1.13.11.6), encoded by Flavobacterium_sp._S21_bc17__testmultiplegenomes.RAST.CDS.3604.

Genes: Flavobacterium_sp._S21_bc17__testmultiplegenomes.RAST.CDS.3604, Flavobacterium_sp._S21_bc17__testmultiplegenomes.RAST.CDS.282, Flavobacterium_sp._S21_bc17__testmultiplegenomes.RAST.CDS.283, Flavobacterium_sp._S21_bc17__testmultiplegenomes.RAST.CDS.1170, Flavobacterium_sp._S21_bc17__testmultiplegenomes.RAST.CDS.1568, Flavobacterium_sp._S21_bc17__testmultiplegenomes.RAST.CDS.2387, Flavobacterium_sp._S21_bc17__testmultiplegenomes.RAST.CDS.2386, Flavobacterium_sp._S21_bc17__testmultiplegenomes.RAST.CDS.2385, Flavobacterium_sp._S21_bc17__testmultiplegenomes.RAST.CDS.296, Flavobacterium_sp._S21_bc17__testmultiplegenomes.RAST.CDS.2389, Flavobacterium_sp._S21_bc17__testmultiplegenomes.RAST.CDS.302, Flavobacterium_sp._S21_bc17__testmultiplegenomes.RAST.CDS.2390, Flavobacterium_sp._S21_bc17__testmultiplegenomes.RAST.CDS.3542, Flavobacterium_sp._S21_bc17__testmultiplegenomes.RAST.CDS.2391, Flavobacterium_sp._S21_bc17__testmultiplegenomes.RAST.CDS.2393

Subsystem: Tryptophan metabolism